Biosynthesis of nucleotide sugars - Candidatus Fermentithermobacillus carboniphilus
KEGG pathway fcz01250
Organism: Candidatus Fermentithermobacillus carboniphilus (Prokaryotes > Bacteria > other Bacillota > Fermentithermobacillus)
The steps and any description are KEGG's general ones. This genome's genes are matched to them by orthology.
Only part of this genome's gene assignments is listed here.
Class: Pathway map

[UDP-MurNAc biosynthesis, Fru-6P => UDP-MurNAc (module M00995, complete in this genome)]
1) D-Fructose 6-phosphate => D-Glucosamine 6-phosphate. Reaction R00768.
2) D-Glucosamine 6-phosphate => alpha-D-Glucosamine 1-phosphate. Reaction R02060.
3) alpha-D-Glucosamine 1-phosphate => N-Acetyl-alpha-D-glucosamine 1-phosphate. Acetyl-CoA + alpha-D-Glucosamine 1-phosphate <=> CoA + N-Acetyl-alpha-D-glucosamine 1-phosphate (R05332, EC 2.3.1.157). Catalysed by bifunctional UDP-N-acetylglucosamine pyrophosphorylase / glucosamine-1-phosphate N-acetyltransferase: glmU (IMF26_06775).
4) N-Acetyl-alpha-D-glucosamine 1-phosphate => UDP-N-acetyl-alpha-D-glucosamine. UTP + N-Acetyl-alpha-D-glucosamine 1-phosphate <=> Diphosphate + UDP-N-acetyl-alpha-D-glucosamine (R00416, EC 2.7.7.23). Catalysed by bifunctional UDP-N-acetylglucosamine pyrophosphorylase / glucosamine-1-phosphate N-acetyltransferase: glmU.
5) UDP-N-acetyl-alpha-D-glucosamine => UDP-N-acetyl-3-(1-carboxyvinyl)-D-glucosamine. Phosphoenolpyruvate + UDP-N-acetyl-alpha-D-glucosamine <=> UDP-N-acetyl-3-(1-carboxyvinyl)-D-glucosamine + Orthophosphate (R00660, EC 2.5.1.7). Catalysed by UDP-N-acetylglucosamine 1-carboxyvinyltransferase: murA (IMF26_07545).
6) UDP-N-acetyl-3-(1-carboxyvinyl)-D-glucosamine => UDP-N-acetylmuramate. UDP-N-acetylmuramate + NAD+ <=> UDP-N-acetyl-3-(1-carboxyvinyl)-D-glucosamine + NADH + H+ (R03191, EC 1.3.1.98). Catalysed by UDP-N-acetylmuramate dehydrogenase: murB (IMF26_08145). Alternatively: UDP-N-acetylmuramate + NADP+ <=> UDP-N-acetyl-3-(1-carboxyvinyl)-D-glucosamine + NADPH + H+ (R03192, EC 1.3.1.98). Catalysed by UDP-N-acetylmuramate dehydrogenase: murB.

[UDP-Glc biosynthesis, Glc => UDP-Glc (module M00549, partly present)]
1) alpha-D-Glucose => alpha-D-Glucose 6-phosphate. Reaction R01786 or R02189.
2) alpha-D-Glucose 6-phosphate => D-Glucose 1-phosphate. D-Glucose 1-phosphate <=> alpha-D-Glucose 6-phosphate (R00959, EC 5.4.2.2). Catalysed by phosphomannomutase / phosphoglucomutase: IMF26_00635, IMF26_06530.
3) D-Glucose 1-phosphate => UDP-glucose. UTP + D-Glucose 1-phosphate <=> Diphosphate + UDP-glucose (R00289, EC 2.7.7.9). Catalysed by UTP--glucose-1-phosphate uridylyltransferase: galU (IMF26_10655).

[CMP-Leg5Ac7Ac biosynthesis, UDP-BacNAc4NAc => CMP-Leg5Ac7Ac (module M01011, partly present)]
1) UDP-N,N'-diacetylbacillosamine => 2,4-Diacetamido-2,4,6-trideoxy-D-mannopyranose. UDP-N,N'-diacetylbacillosamine + H2O <=> UDP + 2,4-Diacetamido-2,4,6-trideoxy-D-mannopyranose (R10187, EC 3.2.1.184). Catalysed by GDP/UDP-N,N'-diacetylbacillosamine 2-epimerase (hydrolysing): neuC (IMF26_04545).
2) 2,4-Diacetamido-2,4,6-trideoxy-D-mannopyranose => N,N'-Diacetyllegionaminate. 2,4-Diacetamido-2,4,6-trideoxy-D-mannopyranose + Phosphoenolpyruvate + H2O <=> N,N'-Diacetyllegionaminate + Orthophosphate (R10304, EC 2.5.1.101). Catalysed by N,N'-diacetyllegionaminate synthase: neuB (IMF26_04555).
3) N,N'-Diacetyllegionaminate => CMP-N,N'-diacetyllegionaminate. Reaction R10182.

[Further reactions]
- D-Mannose 6-phosphate <=> D-Mannose 1-phosphate (R01818, EC 5.4.2.8). Catalysed by phosphomannomutase / phosphoglucomutase: IMF26_00635, IMF26_06530.
- 1,6-Anhydro-N-acetyl-beta-muramate => N-Acetylmuramic acid 6-phosphate. ATP + 1,6-Anhydro-N-acetyl-beta-muramate + H2O <=> ADP + N-Acetylmuramic acid 6-phosphate (R12755, EC 2.7.1.170). Catalysed by anhydro-N-acetylmuramic acid kinase: IMF26_02635.
- alpha-D-Galactose 1-phosphate => UDP-alpha-D-galactose. UDP-glucose + alpha-D-Galactose 1-phosphate <=> D-Glucose 1-phosphate + UDP-alpha-D-galactose (R00955, EC 2.7.7.12). Catalysed by UDPglucose--hexose-1-phosphate uridylyltransferase: galT (IMF26_10640).
- UDP-N-acetyl-alpha-D-glucosamine <=> UDP-N-acetyl-D-mannosamine (R00420, EC 5.1.3.14). Catalysed by UDP-N-acetylglucosamine 2-epimerase (non-hydrolysing): wecB (IMF26_07495).

[Modules complete in this genome]
- UDP-GlcNAc biosynthesis, prokaryotes, Fru-6P => UDP-GlcNAc (M00909)
- UDP-MurNAc biosynthesis, Fru-6P => UDP-MurNAc (M00995)
- GDP-Man biosynthesis, Fru-6P => GDP-Man (M01000)
